One subsystem of blankName (saracardoso/Metabolic_Models), a genome-scale metabolic model of Homo sapiens: 21 reactions and 78 genes.

1. MAR00787, EC 3.2.1.45
   glucosylceramide pool + H2O → ceramide pool + glucose  (lysosome)
   Genes: GBA1 or SAPCD1

2. MAR00794, EC 3.1.6.2
   dehydroepiandrosterone sulfate + H2O → dehydroepiandrosterone + H+ + sulfate  (cytosol)
   Genes: STS Closed in the default model.

3. MAR00797, EC 3.1.4.12
   H2O + SM pool → ceramide pool + H+ + phosphocholine  (lysosome)
   Genes: SMPD3 or SMPD2 or SMPD4 or SMPD1 or ENPP7 Closed in the default model.

4. MAR00808, EC 3.2.1.52
   globoside + H2O → globotriaosylceramide + N-acetylgalactosamine  (lysosome)
   Genes: HEXB or HEXD or HEXA

5. MAR00804, EC 3.2.1.52
   globotriaosylceramide + H2O → galactose + LacCer pool  (lysosome)
   Genes: HEXB or HEXD or HEXA

6. MAR00832, EC 3.2.1.23
   GM1 + H2O → galactose + GM2  (lysosome)
   Genes: LCT and GLB1L and GLB1 and TMPPE Closed in the default model.

7. MAR00835
   GM2 + GM2A → GM2A-GM2  (lysosome)
   Genes: GM2A

8. MAR00836, EC 3.2.1.52
   GM2A-GM2 + H2O → GM2A + GM3 + N-acetylgalactosamine  (lysosome)
   Genes: HEXB or HEXD or HEXA

9. MAR00826, EC 3.2.1.18
   GM3 + H2O → LacCer pool + N-acetylneuraminate  (lysosome)
   Genes: NEU2 or NEU3 or NEU4 or NEU1

10. MAR00914, EC 3.2.1.46
   H2O + psychosine → galactose + sphingosine  (lysosome)
   Genes: GALC
   Evidence: PMID 8281145

11. MAR00919, EC 2.4.1.45
   ceramide pool + UDP-galactose → D-galactosyl-N-acylsphingosine + H+ + UDP  (cytosol)
   Genes: UGT8
   Evidence: PMID 9125199, 423891, 423891, 423891, 9125199, 9125199

12. MAR00924, EC 2.4.1.-
   D-galactosyl-N-acylsphingosine + UDP-galactose → digalactosylceramide + H+ + UDP  (cytosol)
   Genes: GLT8D1 or B4GALT7 or PIGV or PIGB or POMGNT1 or B4GALT1 or UGGT2 or GALNTL5 or GALNT7 or B4GALT2 or A4GNT or B4GALT6 or PIGZ or GLT8D2 or B4GALT4 or GCNT7 or STT3A or UGGT1 or B4GALNT3 or PIGM or OGT or GBGT1 or B3GNT7 or B4GALT5 or B4GALT3 or B3GALT2 or B3GALNT2 or POGLUT1 or STT3B or B4GALNT2 or MGAT5B or B3GNT2 or B3GALT1 or FUT9 or POFUT3 or QTGAL or B3GNT4 or B3GNT5 or B3GNT8 or B3GNT3 or FUT7 or B4GALNT4 or B3GALT5 or B3GLCT or ALG1L1P or FUT4 or POFUT4 or B3GNT6 or GLT6D1 or MGAT4D or B3GNT9 or ALG1L2
   Evidence: PMID 7930586, 7930586, 7930586

13. MAR00920, EC 2.4.1.45
   ceramide pool + UDP-galactose → D-galactosyl-N-acylsphingosine + H+ + UDP  (Golgi apparatus)
   Genes: UGT8
   Evidence: PMID 9125199, 423891, 423891, 423891, 9125199, 9125199 Closed in the default model.

14. MAR00925, EC 2.4.1.-
   D-galactosyl-N-acylsphingosine + UDP-galactose → digalactosylceramide + H+ + UDP  (Golgi apparatus)
   Genes: GLT8D1 or B4GALT7 or PIGV or PIGB or POMGNT1 or B4GALT1 or UGGT2 or GALNTL5 or GALNT7 or B4GALT2 or A4GNT or B4GALT6 or PIGZ or GLT8D2 or B4GALT4 or GCNT7 or STT3A or UGGT1 or B4GALNT3 or PIGM or OGT or GBGT1 or B3GNT7 or B4GALT5 or B4GALT3 or B3GALT2 or B3GALNT2 or POGLUT1 or STT3B or B4GALNT2 or MGAT5B or B3GNT2 or B3GALT1 or FUT9 or POFUT3 or QTGAL or B3GNT4 or B3GNT5 or B3GNT8 or B3GNT3 or FUT7 or B4GALNT4 or B3GALT5 or B3GLCT or ALG1L1P or FUT4 or POFUT4 or B3GNT6 or GLT6D1 or MGAT4D or B3GNT9 or ALG1L2
   Evidence: PMID 7930586, 7930586, 7930586 Closed in the default model.

15. MAR00921, EC 2.4.1.45
   ceramide pool + UDP-galactose → D-galactosyl-N-acylsphingosine + H+ + UDP  (endoplasmic reticulum)
   Genes: UGT8
   Evidence: PMID 9125199, 423891, 423891, 423891, 9125199, 9125199 Closed in the default model.

16. MAR00926, EC 2.4.1.-
   glucosylceramide pool + UDP-galactose → H+ + LacCer pool + UDP  (cytosol)
   Genes: GLT8D1 or B4GALT7 or PIGV or PIGB or POMGNT1 or B4GALT1 or UGGT2 or GALNTL5 or GALNT7 or B4GALT2 or A4GNT or B4GALT6 or PIGZ or GLT8D2 or B4GALT4 or GCNT7 or STT3A or UGGT1 or B4GALNT3 or PIGM or OGT or GBGT1 or B3GNT7 or B4GALT5 or B4GALT3 or B3GALT2 or B3GALNT2 or POGLUT1 or STT3B or B4GALNT2 or MGAT5B or B3GNT2 or B3GALT1 or FUT9 or POFUT3 or QTGAL or B3GNT4 or B3GNT5 or B3GNT8 or B3GNT3 or FUT7 or B4GALNT4 or B3GALT5 or B3GLCT or ALG1L1P or FUT4 or POFUT4 or B3GNT6 or GLT6D1 or MGAT4D or B3GNT9 or ALG1L2
   Evidence: PMID 11172001, 11172001, 11172001 Closed in the default model.

17. N-Acylsphingosine Galactosyltransferase, EC 2.4.1.47
   UDP-galactose + ceramide pool → H+ + UDP + D-galactosyl-N-acylsphingosine  (extracellular)
   Evidence: PMID 423891, 9125199 Closed in the default model.

18. N-Acylsphingosine Galactosyltransferase, EC 2.4.1.47
   UDP-galactose + ceramide pool → H+ + UDP + D-galactosyl-N-acylsphingosine  (nucleus)
   Evidence: PMID 423891, 9125199 Closed in the default model.

19. MAR00790, EC 3.1.6.8
   H2O + sulfatide → D-galactosyl-N-acylsphingosine + H+ + sulfate  (lysosome)
   Genes: ARSD or ARSA or ARSL Closed in the default model.

20. MAR00792, EC 2.8.2.11
   D-galactosyl-N-acylsphingosine + PAPS → H+ + PAP + sulfatide  (lysosome)
   Genes: GAL3ST1 Closed in the default model.

21. MAR00793, EC 3.2.1.46
   D-galactosyl-N-acylsphingosine + H2O → ceramide pool + glucose  (lysosome)
   Genes: GALC

Subsystem: Glycosphingolipid metabolism